1400053.0 (lanl/friendlyNets): Nitrogen metabolism
Organism: Bacteroidales bacterium CF
3 reactions and 2 genes.
The model file names no subsystems; reactions are grouped by the subsystem or pathway that their identifiers have in BiGG, VMH, KEGG or MetaCyc, so a group may be only a fragment of its pathway.

reaction | equation | compartment | EC | gene rule | PMID
ammonia:NAD+ oxidoreductase | H2O + NAD + NH3 <=> Hydroxylamine + NADH + 2 H+ | cytosol | 1.7.1.10, 1.7.99.1 | AGY54020.1 | -
ammonia:ferricytochrome-c oxidoreductase | 6 Cytochrome c3+ + 2 H2O + NH3 <=> Nitrite + 6 Cytochrome c2+ + 8 H+ | cytosol | 1.7.2.2 | AGY54781.1 | -
carbamate hydro-lyase | Carbamate + 2 H+ => CO2 + NH3 | cytosol | 3.5.1.110, 4.2.1.104 | - | -